One subsystem of model_lipids_cyano_yo (joanag05/GSM_network_reconstruction_of_Synechocystis), a genome-scale metabolic model of an organism or community that the file does not name: 14 reactions.

1. UDP-alpha-D-galactose + 1-hexadecanoyl-2-(9Z,12Z,15Z-octadecatrienoyl)-sn-glycerol => 1-hexadecanoyl-2-(9Z,12Z,15Z-octadecatrienoyl)-3-O-?-D-galactosyl-sn-glycerol + H+ + UDP, EC 2.4.1.46
   1-hexadecanoyl-2-(9Z,12Z,15Z-octadecatrienoyl)-sn-glycerol + UDP-alpha-D-galactose → 1-hexadecanoyl-2-(9Z,12Z,15Z-octadecatrienoyl)-3-O-?-D-galactosyl-sn-glycerol + UDP + H+  (cytoplasmic)

2. UDP-alpha-D-galactose + 1-(9Z-hexadecenoyl)-2-(9Z,12Z,15Z-octadecatrienoyl)-sn-glycerol => 1-(9Z-hexadecenoyl)-2-(9Z,12Z,15Z-octadecatrienoyl)-3-beta-D-galactosyl-sn-glycerol + H+ + UDP, EC 2.4.1.46
   1-(9Z-hexadecenoyl)-2-(9Z,12Z,15Z-octadecatrienoyl)-sn-glycerol + UDP-alpha-D-galactose → 1-(9Z-hexadecenoyl)-2-(9Z,12Z,15Z-octadecatrienoyl)-3-beta-D-galactosyl-sn-glycerol + UDP + H+  (cytoplasmic)

3. UDP-alpha-D-galactose + 1-hexadecanoyl-2-(9Z,12Z-octadecadienoyl)-sn-glycerol => 1-hexadecanoyl-2-(9Z,12Z-octadecadienoyl)-3-O-?-D-galactosyl-sn-glycerol + H+ + UDP, EC 2.4.1.46
   1-hexadecanoyl-2-(9Z,12Z-octadecadienoyl)-sn-glycerol + UDP-alpha-D-galactose → 1-hexadecanoyl-2-(9Z,12Z-octadecadienoyl)-3-O-?-D-galactosyl-sn-glycerol + UDP + H+  (cytoplasmic)

4. 1-hexadecanoyl-2-(9Z,12Z-octadecadienoyl)-3-O-?-D-galactosyl-sn-glycerol + Oxygen + 2 H+ + Reduced ferredoxin => 1-hexadecanoyl-2-(9Z,12Z,15Z-octadecatrienoyl)-3-O-?-D-galactosyl-sn-glycerol + 2 H2O + Oxidized ferredoxin, EC 1.14.19.35
   1-hexadecanoyl-2-(9Z,12Z-octadecadienoyl)-3-O-?-D-galactosyl-sn-glycerol + Reduced ferredoxin + Oxygen + 2 H+ → 1-hexadecanoyl-2-(9Z,12Z,15Z-octadecatrienoyl)-3-O-?-D-galactosyl-sn-glycerol + 2 H2O + Oxidized ferredoxin  (cytoplasmic)

5. UDP-alpha-D-galactose + 1-hexadecanoyl-2-(9Z-octadecenoyl)-sn-glycerol => 1-hexadecanoyl-2-(9Z-octadecenoyl)-3-O-?-D-galactosyl-sn-glycerol + H+ + UDP, EC 2.4.1.46
   1-hexadecanoyl-2-(9Z-octadecenoyl)-sn-glycerol + UDP-alpha-D-galactose → 1-hexadecanoyl-2-(9Z-octadecenoyl)-3-O-?-D-galactosyl-sn-glycerol + UDP + H+  (cytoplasmic)

6. UDP-alpha-D-galactose + 1-(9Z-octadecenoyl)-2-(9Z,12Z-octadecadienoyl)-sn-glycerol => 1-(9Z-octadecenoyl)-2-(9Z,12Z-octadecadienoyl)-3-beta-D-galactosyl-sn-glycerol + H+ + UDP, EC 2.4.1.46
   1-(9Z-octadecenoyl)-2-(9Z,12Z-octadecadienoyl)-sn-glycerol + UDP-alpha-D-galactose → 1-(9Z-octadecenoyl)-2-(9Z,12Z-octadecadienoyl)-3-beta-D-galactosyl-sn-glycerol + UDP + H+  (cytoplasmic)

7. 1-(9Z-octadecenoyl)-2-(9Z,12Z-octadecadienoyl)-3-beta-D-galactosyl-sn-glycerol + Oxygen + 2 H+ + Reduced ferredoxin => 1-(9Z-octadecenoyl)-2-(9Z,12Z,15Z-octadecatrienoyl)-3-beta-D-galactosyl-sn-glycerol + 2 H2O + Oxidized ferredoxin, EC 1.14.19.35
   1-(9Z-octadecenoyl)-2-(9Z,12Z-octadecadienoyl)-3-beta-D-galactosyl-sn-glycerol + Reduced ferredoxin + Oxygen + 2 H+ → 1-(9Z-octadecenoyl)-2-(9Z,12Z,15Z-octadecatrienoyl)-3-beta-D-galactosyl-sn-glycerol + Oxidized ferredoxin + 2 H2O  (cytoplasmic)

8. UDP-alpha-D-galactose + 1-(9Z-hexadecenoyl)-2-(9Z,12Z-octadecadienoyl)-sn-glycerol => 1-(9Z-hexadecenoyl)-2-(9Z,12Z-octadecadienoyl)-3-beta-D-galactosyl-sn-glycerol + H+ + UDP, EC 2.4.1.46
   1-(9Z-hexadecenoyl)-2-(9Z,12Z-octadecadienoyl)-sn-glycerol + UDP-alpha-D-galactose → 1-(9Z-hexadecenoyl)-2-(9Z,12Z-octadecadienoyl)-3-beta-D-galactosyl-sn-glycerol + UDP + H+  (cytoplasmic)

9. 1-(9Z-hexadecenoyl)-2-(9Z,12Z-octadecadienoyl)-3-beta-D-galactosyl-sn-glycerol + Oxygen + 2 H+ + Reduced ferredoxin => 1-(9Z-hexadecenoyl)-2-(9Z,12Z,15Z-octadecatrienoyl)-3-beta-D-galactosyl-sn-glycerol + 2 H2O + Oxidized ferredoxin, EC 1.14.19.35
   1-(9Z-hexadecenoyl)-2-(9Z,12Z-octadecadienoyl)-3-beta-D-galactosyl-sn-glycerol + Reduced ferredoxin + Oxygen + 2 H+ → 1-(9Z-hexadecenoyl)-2-(9Z,12Z,15Z-octadecatrienoyl)-3-beta-D-galactosyl-sn-glycerol + 2 H2O + Oxidized ferredoxin  (cytoplasmic)

10. 1,2-di-(9Z,12Z-octadecadienoyl)-sn-glycerol + UDP-alpha-D-galactose => 1,2-di-(9Z,12Z-octadecadienoyl)-3-O-?-D-galactosyl-sn-glycerol + H+ + UDP, EC 2.4.1.46
   1,2-di-(9Z,12Z-octadecadienoyl)-sn-glycerol + UDP-alpha-D-galactose → 1,2-di-(9Z,12Z-octadecadienoyl)-3-O-beta-D-galactosyl-sn-glycerol + UDP + H+  (cytoplasmic)

11. 1,2-di-(9Z,12Z-octadecadienoyl)-3-O-?-D-galactosyl-sn-glycerol + Oxygen + 2 H+ + Reduced ferredoxin => 1-(9Z,12Z-octadecadienoyl)-2-(9Z,12Z,15Z-octadecatrienoyl)-3-O-?-D-galactosyl-sn-glycerol + 2 H2O + Oxidized ferredoxin, EC 1.14.19.35
   1,2-di-(9Z,12Z-octadecadienoyl)-3-O-beta-D-galactosyl-sn-glycerol + Reduced ferredoxin + Oxygen + 2 H+ → 1-(9Z,12Z-octadecadienoyl)-2-(9Z,12Z,15Z-octadecatrienoyl)-3-O-beta-D-galactosyl-sn-glycerol + 2 H2O + Oxidized ferredoxin  (cytoplasmic)

12. UDP-alpha-D-galactose + 1-(9Z-octadecenoyl)-2-(9Z,12Z,15Z-octadecatrienoyl)-sn-glycerol => 1-(9Z-octadecenoyl)-2-(9Z,12Z,15Z-octadecatrienoyl)-3-beta-D-galactosyl-sn-glycerol + H+ + UDP, EC 2.4.1.46
   1-(9Z-octadecenoyl)-2-(9Z,12Z,15Z-octadecatrienoyl)-sn-glycerol + UDP-alpha-D-galactose → 1-(9Z-octadecenoyl)-2-(9Z,12Z,15Z-octadecatrienoyl)-3-beta-D-galactosyl-sn-glycerol + UDP + H+  (cytoplasmic)

13. UDP-alpha-D-galactose + 1,2-dihexadecanoyl-sn-glycerol => 1,2-dihexadecanoyl-3-beta-D-galactosyl-sn-glycerol + H+ + UDP, EC 2.4.1.46
   1,2-dihexadecanoyl-sn-glycerol + UDP-alpha-D-galactose → 1,2-dihexadecanoyl-3-beta-D-galactosyl-sn-glycerol + UDP + H+  (cytoplasmic)

14. 1-(9Z,12Z-octadecadienoyl)-2-(9Z,12Z,15Z-octadecatrienoyl)-sn-glycerol + UDP-alpha-D-galactose => 1-(9Z,12Z-octadecadienoyl)-2-(9Z,12Z,15Z-octadecatrienoyl)-3-O-?-D-galactosyl-sn-glycerol + H+ + UDP, EC 2.4.1.46
   1-(9Z,12Z-octadecadienoyl)-2-(9Z,12Z,15Z-octadecatrienoyl)-sn-glycerol + UDP-alpha-D-galactose → 1-(9Z,12Z-octadecadienoyl)-2-(9Z,12Z,15Z-octadecatrienoyl)-3-O-beta-D-galactosyl-sn-glycerol + UDP + H+  (cytoplasmic)

Subsystem: BOIMMG (MGDG)